Pathway: Pinene, camphor and geraniol degradation - Aeromonas hydrophila subsp. hydrophila AL09-71
KEGG pathway ahr00907
Organism: Aeromonas hydrophila subsp. hydrophila AL09-71 (Prokaryotes > Bacteria > other Gammaproteobacteria > Aeromonas)
The steps and any description are KEGG's general ones. This genome's genes are matched to them by orthology.
Class: Metabolism > Metabolism of terpenoids and polyketides

Reactions
3-Hydroxy-3-(4-methylpent-3-en-1-yl)glutaryl-CoA => 7-Methyl-3-oxo-6-octenoyl-CoA. 3-Hydroxy-3-(4-methylpent-3-en-1-yl)glutaryl-CoA <=> 7-Methyl-3-oxo-6-octenoyl-CoA + Acetate (R08090, EC 4.1.3.4). Catalysed by hydroxymethylglutaryl-CoA lyase: V428_13145.
7-Methyl-3-oxo-6-octenoyl-CoA => 5-Methylhex-4-enoyl-CoA. 7-Methyl-3-oxo-6-octenoyl-CoA + CoA <=> 5-Methylhex-4-enoyl-CoA + Acetyl-CoA (R08091, EC 2.3.1.16). Catalysed by acetyl-CoA acyltransferase: fadA (V428_00790), V428_12655.
(2E)-5-Methylhexa-2,4-dienoyl-CoA => 3-Hydroxy-5-methylhex-4-enoyl-CoA. (2E)-5-Methylhexa-2,4-dienoyl-CoA + H2O <=> 3-Hydroxy-5-methylhex-4-enoyl-CoA (R08093, EC 4.2.1.17). Catalysed by 3-hydroxyacyl-CoA dehydrogenase / enoyl-CoA hydratase / 3-hydroxybutyryl-CoA epimerase: fadJ (V428_12650); 3-hydroxyacyl-CoA dehydrogenase / enoyl-CoA hydratase / 3-hydroxybutyryl-CoA epimerase / enoyl-CoA isomerase: fadB (V428_00795).
3-Hydroxy-5-methylhex-4-enoyl-CoA => 5-Methyl-3-oxo-4-hexenoyl-CoA. 3-Hydroxy-5-methylhex-4-enoyl-CoA + NAD+ <=> 5-Methyl-3-oxo-4-hexenoyl-CoA + NADH + H+ (R08094, EC 1.1.1.35). Catalysed by 3-hydroxyacyl-CoA dehydrogenase / enoyl-CoA hydratase / 3-hydroxybutyryl-CoA epimerase: fadJ; 3-hydroxyacyl-CoA dehydrogenase / enoyl-CoA hydratase / 3-hydroxybutyryl-CoA epimerase / enoyl-CoA isomerase: fadB.
5-Methyl-3-oxo-4-hexenoyl-CoA => 3-Methylcrotonyl-CoA. 5-Methyl-3-oxo-4-hexenoyl-CoA + CoA <=> 3-Methylcrotonyl-CoA + Acetyl-CoA (R08095, EC 2.3.1.16). Catalysed by acetyl-CoA acyltransferase: fadA, V428_12655.
cis-2-Methyl-5-isopropylhexa-2,5-dienoyl-CoA => 3-Hydroxy-2,6-dimethyl-5-methylene-heptanoyl-CoA. cis-2-Methyl-5-isopropylhexa-2,5-dienoyl-CoA + H2O <=> 3-Hydroxy-2,6-dimethyl-5-methylene-heptanoyl-CoA (R06411, EC 4.2.1.17). Catalysed by 3-hydroxyacyl-CoA dehydrogenase / enoyl-CoA hydratase / 3-hydroxybutyryl-CoA epimerase: fadJ; 3-hydroxyacyl-CoA dehydrogenase / enoyl-CoA hydratase / 3-hydroxybutyryl-CoA epimerase / enoyl-CoA isomerase: fadB.
trans-2-Methyl-5-isopropylhexa-2,5-dienoyl-CoA => 3-Hydroxy-2,6-dimethyl-5-methylene-heptanoyl-CoA. trans-2-Methyl-5-isopropylhexa-2,5-dienoyl-CoA + H2O <=> 3-Hydroxy-2,6-dimethyl-5-methylene-heptanoyl-CoA (R06412, EC 4.2.1.17). Catalysed by 3-hydroxyacyl-CoA dehydrogenase / enoyl-CoA hydratase / 3-hydroxybutyryl-CoA epimerase: fadJ; 3-hydroxyacyl-CoA dehydrogenase / enoyl-CoA hydratase / 3-hydroxybutyryl-CoA epimerase / enoyl-CoA isomerase: fadB.
